# Biosynthesis of cofactors - Marinobacter sp. Arc7-DN-1 (part 1 of 2)
KEGG pathway mara01240
Organism: Marinobacter sp. Arc7-DN-1 (Prokaryotes > Bacteria > other Gammaproteobacteria > Marinobacter)
The steps and any description are KEGG's general ones. This genome's genes are matched to them by orthology.
Class: Pathway map

## Heme biosynthesis, plants and bacteria, glutamate => heme (module M00121, complete in this genome)
Step 1: L-Glutamate => L-Glutamyl-tRNA(Glu). tRNA(Glu) + L-Glutamate + ATP <=> L-Glutamyl-tRNA(Glu) + Diphosphate + AMP (R05578, EC 6.1.1.17). Catalysed by glutamyl-tRNA synthetase: D0851_04425.
Step 2: L-Glutamyl-tRNA(Glu) => (S)-4-Amino-5-oxopentanoate. L-Glutamyl-tRNA(Glu) + NADPH + H+ <=> (S)-4-Amino-5-oxopentanoate + tRNA(Glu) + NADP+ (R04109, EC 1.2.1.70). Catalysed by glutamyl-tRNA reductase: D0851_17310.
Step 3: (S)-4-Amino-5-oxopentanoate => 5-Aminolevulinate. 5-Aminolevulinate <=> (S)-4-Amino-5-oxopentanoate (R02272, EC 5.4.3.8). Catalysed by glutamate-1-semialdehyde 2,1-aminomutase: hemL (D0851_15450).
Step 4: 5-Aminolevulinate => Porphobilinogen. 2 5-Aminolevulinate <=> Porphobilinogen + 2 H2O (R00036, EC 4.2.1.24). Catalysed by porphobilinogen synthase: D0851_10675.
Step 5: Porphobilinogen => Hydroxymethylbilane. 4 Porphobilinogen + H2O <=> Hydroxymethylbilane + 4 Ammonia (R00084, EC 2.5.1.61). Catalysed by hydroxymethylbilane synthase: D0851_14880.
Step 6: Hydroxymethylbilane => Uroporphyrinogen III. Hydroxymethylbilane <=> Uroporphyrinogen III + H2O (R03165, EC 4.2.1.75). Catalysed by uroporphyrinogen-III synthase: D0851_14875.
Step 7: Uroporphyrinogen III => Coproporphyrinogen III. Uroporphyrinogen III <=> Coproporphyrinogen III + 4 CO2 (R03197, EC 4.1.1.37). Catalysed by uroporphyrinogen decarboxylase: D0851_16215.
Step 8: Coproporphyrinogen III => Protoporphyrinogen IX. Coproporphyrinogen III + Oxygen <=> Protoporphyrinogen IX + 2 CO2 + 2 H2O (R03220, EC 1.3.3.3). Catalysed by coproporphyrinogen III oxidase: D0851_12315. Alternatively: Coproporphyrinogen III + 2 S-Adenosyl-L-methionine <=> Protoporphyrinogen IX + 2 CO2 + 2 L-Methionine + 2 5'-Deoxyadenosine (R06895, EC 1.3.98.3). Catalysed by oxygen-independent coproporphyrinogen III oxidase: hemN (D0851_08255), hemN (D0851_08370).
Step 9: Protoporphyrinogen IX => Protoporphyrin. Protoporphyrinogen IX + 3 Acceptor <=> Protoporphyrin + 3 Reduced acceptor (R12605, EC 1.3.99.-). Catalysed by protoporphyrinogen IX oxidase: hemJ (D0851_15465).
Step 10: Protoporphyrin => Heme. Protoporphyrin + Fe2+ <=> Heme + 2 H+ (R00310, EC 4.98.1.1). Catalysed by protoporphyrin/coproporphyrin ferrochelatase: D0851_02420.

## Pimeloyl-ACP biosynthesis, BioC-BioH pathway, malonyl-ACP => pimeloyl-ACP (module M00572, complete in this genome)
Step 1: Malonyl-[acyl-carrier protein] => Malonyl-[acp] methyl ester. S-Adenosyl-L-methionine + Malonyl-[acyl-carrier protein] <=> S-Adenosyl-L-homocysteine + Malonyl-[acp] methyl ester (R09543, EC 2.1.1.197). Catalysed by malonyl-CoA O-methyltransferase: bioC (D0851_05990).
Step 2: Malonyl-[acp] methyl ester => 3-Ketoglutaryl-[acp] methyl ester. Malonyl-[acp] methyl ester + Malonyl-[acyl-carrier protein] <=> 3-Ketoglutaryl-[acp] methyl ester + CO2 + Acyl-carrier protein (R10115, EC 2.3.1.179, 2.3.1.41). Catalysed by 3-oxoacyl-[acyl-carrier-protein] synthase I: D0851_08905, D0851_17225; 3-oxoacyl-[acyl-carrier-protein] synthase II: fabF (D0851_04285).
Step 3: 3-Ketoglutaryl-[acp] methyl ester => 3-Hydroxyglutaryl-[acp] methyl ester. 3-Ketoglutaryl-[acp] methyl ester + NADPH + H+ <=> 3-Hydroxyglutaryl-[acp] methyl ester + NADP+ (R10116, EC 1.1.1.100). Catalysed by 3-oxoacyl-[acyl-carrier protein] reductase: fabG (D0851_04295), D0851_05030, D0851_05125.
Step 4: 3-Hydroxyglutaryl-[acp] methyl ester => Enoylglutaryl-[acp] methyl ester. 3-Hydroxyglutaryl-[acp] methyl ester <=> Enoylglutaryl-[acp] methyl ester + H2O (R10117, EC 4.2.1.59). Catalysed by 3-hydroxyacyl-[acyl-carrier-protein] dehydratase: fabZ (D0851_19300).
Step 5: Enoylglutaryl-[acp] methyl ester => Glutaryl-[acp] methyl ester. Enoylglutaryl-[acp] methyl ester + NADPH + H+ <=> Glutaryl-[acp] methyl ester + NADP+ (R10118, EC 1.3.1.10). Catalysed by enoyl-[acyl-carrier protein] reductase I: D0851_02560.
Step 6: Glutaryl-[acp] methyl ester => 3-Ketopimeloyl-[acp] methyl ester. Glutaryl-[acp] methyl ester + Malonyl-[acyl-carrier protein] <=> 3-Ketopimeloyl-[acp] methyl ester + CO2 + Acyl-carrier protein (R10119, EC 2.3.1.179, 2.3.1.41). Catalysed by 3-oxoacyl-[acyl-carrier-protein] synthase I: D0851_08905, D0851_17225; 3-oxoacyl-[acyl-carrier-protein] synthase II: fabF.
Step 7: 3-Ketopimeloyl-[acp] methyl ester => 3-Hydroxypimeloyl-[acp] methyl ester. 3-Ketopimeloyl-[acp] methyl ester + NADPH + H+ <=> 3-Hydroxypimeloyl-[acp] methyl ester + NADP+ (R10120, EC 1.1.1.100). Catalysed by 3-oxoacyl-[acyl-carrier protein] reductase: fabG, D0851_05030, D0851_05125.
Step 8: 3-Hydroxypimeloyl-[acp] methyl ester => Enoylpimeloyl-[acp] methyl ester. 3-Hydroxypimeloyl-[acp] methyl ester <=> Enoylpimeloyl-[acp] methyl ester + H2O (R10121, EC 4.2.1.59). Catalysed by 3-hydroxyacyl-[acyl-carrier-protein] dehydratase: fabZ.
Step 9: Enoylpimeloyl-[acp] methyl ester => Pimeloyl-[acyl-carrier protein] methyl ester. Enoylpimeloyl-[acp] methyl ester + NADPH + H+ <=> Pimeloyl-[acyl-carrier protein] methyl ester + NADP+ (R10122, EC 1.3.1.10). Catalysed by enoyl-[acyl-carrier protein] reductase I: D0851_02560.
Step 10: Pimeloyl-[acyl-carrier protein] methyl ester => Pimeloyl-[acyl-carrier protein]. Pimeloyl-[acyl-carrier protein] methyl ester + H2O <=> Pimeloyl-[acyl-carrier protein] + Methanol (R09725, EC 3.1.1.85). Catalysed by pimeloyl-[acyl-carrier protein] methyl ester esterase: D0851_05995.

## Ubiquinone biosynthesis, prokaryotes, chorismate (+ polyprenyl-PP) => ubiquinol (module M00117, complete in this genome)
Step 1: Chorismate <=> 4-Hydroxybenzoate. 4-Hydroxybenzoate + Pyruvate <=> Chorismate (R01302, EC 4.1.3.40). Catalysed by chorismate lyase: D0851_10760.
Step 2: 4-Hydroxybenzoate + all-trans-Polyprenyl diphosphate => 4-Hydroxy-3-polyprenylbenzoate. all-trans-Polyprenyl diphosphate + 4-Hydroxybenzoate <=> 4-Hydroxy-3-polyprenylbenzoate + Diphosphate (R05000, EC 2.5.1.39). Catalysed by 4-hydroxybenzoate polyprenyltransferase: D0851_10765.
Step 3: 4-Hydroxy-3-polyprenylbenzoate => 2-Polyprenylphenol. 2-Polyprenylphenol + CO2 <=> 4-Hydroxy-3-polyprenylbenzoate (R04985, EC 4.1.1.98). Catalysed by 4-hydroxy-3-polyprenylbenzoate decarboxylase: D0851_14855; flavin prenyltransferase: D0851_17145.
Step 4: 2-Polyprenylphenol => 2-Polyprenyl-6-hydroxyphenol. 2-Polyprenylphenol + NADPH + H+ + Oxygen <=> 2-Polyprenyl-6-hydroxyphenol + NADP+ + H2O (R08768, EC 1.14.13.240). Catalysed by 2-polyprenylphenol 6-hydroxylase: D0851_10040.
Step 5: 2-Polyprenyl-6-hydroxyphenol => 2-Polyprenyl-6-methoxyphenol. 2-Polyprenyl-6-hydroxyphenol + S-Adenosyl-L-methionine <=> 2-Polyprenyl-6-methoxyphenol + S-Adenosyl-L-homocysteine (R08769, EC 2.1.1.222). Catalysed by 2-polyprenyl-6-hydroxyphenyl methylase / 3-demethylubiquinone-9 3-methyltransferase: ubiG (D0851_19535).
Step 6: 2-Polyprenyl-6-methoxyphenol => 2-Methoxy-6-all-trans-polyprenyl-1,4-benzoquinol. 2-Polyprenyl-6-methoxyphenol + Oxygen <=> 2-Methoxy-6-all-trans-polyprenyl-1,4-benzoquinol + H2O (R12658, EC 1.14.13.-). Catalysed by 2-octaprenyl-6-methoxyphenol hydroxylase: D0851_10045.
Step 7: 2-Methoxy-6-all-trans-polyprenyl-1,4-benzoquinol => 5-Methoxy-2-methyl-3-(all-trans-polyprenyl)benzene-1,4-diol. S-Adenosyl-L-methionine + 2-Methoxy-6-all-trans-polyprenyl-1,4-benzoquinol <=> S-Adenosyl-L-homocysteine + 5-Methoxy-2-methyl-3-(all-trans-polyprenyl)benzene-1,4-diol (R09737, EC 2.1.1.201). Catalysed by demethylmenaquinone methyltransferase / 2-methoxy-6-polyprenyl-1,4-benzoquinol methylase: ubiE (D0851_09990).
Step 8: 5-Methoxy-2-methyl-3-(all-trans-polyprenyl)benzene-1,4-diol => 3-Demethylubiquinol. 5-Methoxy-2-methyl-3-(all-trans-polyprenyl)benzene-1,4-diol + Reduced acceptor + Oxygen <=> 3-Demethylubiquinol + Acceptor + H2O (R12067, EC 1.14.99.60). Catalysed by 3-demethoxyubiquinol 3-hydroxylase: D0851_10905.
Step 9: 3-Demethylubiquinol => Ubiquinol. S-Adenosyl-L-methionine + 3-Demethylubiquinol <=> S-Adenosyl-L-homocysteine + Ubiquinol (R12657, EC 2.1.1.64). Catalysed by 2-polyprenyl-6-hydroxyphenyl methylase / 3-demethylubiquinone-9 3-methyltransferase: ubiG.

## Siroheme biosynthesis, glutamyl-tRNA => siroheme (module M00846, complete in this genome)
Step 1: L-Glutamyl-tRNA(Glu) => (S)-4-Amino-5-oxopentanoate. Reaction R04109 (D0851_17310), as in step 2 of module M00121.
Step 2: (S)-4-Amino-5-oxopentanoate => 5-Aminolevulinate. Reaction R02272 (hemL), as in step 3 of module M00121.
Step 3: 5-Aminolevulinate => Porphobilinogen. Reaction R00036 (D0851_10675), as in step 4 of module M00121.
Step 4: Porphobilinogen => Hydroxymethylbilane. Reaction R00084 (D0851_14880), as in step 5 of module M00121.
Step 5: Hydroxymethylbilane => Uroporphyrinogen III. Reaction R03165 (D0851_14875), as in step 6 of module M00121.
Step 6: Uroporphyrinogen III => Precorrin 2. 2 S-Adenosyl-L-methionine + Uroporphyrinogen III <=> 2 S-Adenosyl-L-homocysteine + Precorrin 2 (R03194, EC 2.1.1.107). Catalysed by uroporphyrin-III C-methyltransferase / precorrin-2 dehydrogenase / sirohydrochlorin ferrochelatase: cobA (D0851_08725); uroporphyrin-III C-methyltransferase: cobA (D0851_02580); uroporphyrin-III C-methyltransferase: D0851_14870.
Step 7: Precorrin 2 => Sirohydrochlorin. Precorrin 2 + NAD+ <=> Sirohydrochlorin + NADH + H+ (R03947, EC 1.3.1.76). Catalysed by uroporphyrin-III C-methyltransferase / precorrin-2 dehydrogenase / sirohydrochlorin ferrochelatase: cobA.
Step 8: Sirohydrochlorin => Siroheme. Siroheme + 2 H+ <=> Fe2+ + Sirohydrochlorin (R02864, EC 4.99.1.4). Catalysed by uroporphyrin-III C-methyltransferase / precorrin-2 dehydrogenase / sirohydrochlorin ferrochelatase: cobA.

## Ubiquinone biosynthesis, O2-independent, prokaryotes, chorismate (+ polyprenyl-PP) => ubiquinol (module M00989, complete in this genome)
Step 1: Chorismate <=> 4-Hydroxybenzoate. Reaction R01302 (D0851_10760), as in step 1 of module M00117.
Step 2: 4-Hydroxybenzoate + all-trans-Polyprenyl diphosphate => 4-Hydroxy-3-polyprenylbenzoate. Reaction R05000 (D0851_10765), as in step 2 of module M00117.
Step 3: 4-Hydroxy-3-polyprenylbenzoate => 2-Polyprenylphenol. Reaction R04985 (D0851_14855, D0851_17145), as in step 3 of module M00117.
Step 4: 2-Polyprenylphenol => 2-Polyprenyl-6-hydroxyphenol. 2-Polyprenylphenol + Prephenate + Acceptor <=> 2-Polyprenyl-6-hydroxyphenol + Phenylpyruvate + CO2 + Reduced acceptor (R13439, EC 1.97.1.15). Catalysed by 2-(all-trans-polyprenyl)phenol 6-hydroxylase (prephenate) UbiU: D0851_08350; 2-(all-trans-polyprenyl)phenol 6-hydroxylase (prephenate) UbiV: D0851_08345.
Step 5: 2-Polyprenyl-6-hydroxyphenol => 2-Polyprenyl-6-methoxyphenol. Reaction R08769 (ubiG), as in step 5 of module M00117.
Step 6: 2-Polyprenyl-6-methoxyphenol => 2-Methoxy-6-all-trans-polyprenyl-1,4-benzoquinol. 2-Polyprenyl-6-methoxyphenol + Prephenate + Acceptor <=> 2-Methoxy-6-all-trans-polyprenyl-1,4-benzoquinol + Phenylpyruvate + CO2 + Reduced acceptor (R13440, EC 1.97.1.15). Catalysed by 2-(all-trans-polyprenyl)phenol 6-hydroxylase (prephenate) UbiU: D0851_08350; 2-(all-trans-polyprenyl)phenol 6-hydroxylase (prephenate) UbiV: D0851_08345.
Step 7: 2-Methoxy-6-all-trans-polyprenyl-1,4-benzoquinol => 5-Methoxy-2-methyl-3-(all-trans-polyprenyl)benzene-1,4-diol. Reaction R09737 (ubiE), as in step 7 of module M00117.
Step 8: 5-Methoxy-2-methyl-3-(all-trans-polyprenyl)benzene-1,4-diol => 3-Demethylubiquinol. 5-Methoxy-2-methyl-3-(all-trans-polyprenyl)benzene-1,4-diol + Prephenate + Acceptor <=> 3-Demethylubiquinol + Phenylpyruvate + CO2 + Reduced acceptor (R13441, EC 1.97.1.15). Catalysed by 2-(all-trans-polyprenyl)phenol 6-hydroxylase (prephenate) UbiU: D0851_08350; 2-(all-trans-polyprenyl)phenol 6-hydroxylase (prephenate) UbiV: D0851_08345.
Step 9: 3-Demethylubiquinol => Ubiquinol. Reaction R12657 (ubiG), as in step 9 of module M00117.

## Tetrahydrofolate biosynthesis, GTP => THF (module M00126, complete in this genome)
Step 1: GTP => Formamidopyrimidine nucleoside triphosphate. GTP + H2O <=> Formamidopyrimidine nucleoside triphosphate (R00428, EC 3.5.4.16). Catalysed by GTP cyclohydrolase IA: folE (D0851_13175).
Step 2: Formamidopyrimidine nucleoside triphosphate => 2,5-Diaminopyrimidine nucleoside triphosphate. Formamidopyrimidine nucleoside triphosphate + H2O <=> 2,5-Diaminopyrimidine nucleoside triphosphate + Formate (R05046, EC 3.5.4.16). Catalysed by GTP cyclohydrolase IA: folE.
Step 3: 2,5-Diaminopyrimidine nucleoside triphosphate <=> 2,5-Diamino-6-(5'-triphosphoryl-3',4'-trihydroxy-2'-oxopentyl)-amino-4-oxopyrimidine (R05048, EC 3.5.4.16). Catalysed by GTP cyclohydrolase IA: folE.
Step 4: 2,5-Diamino-6-(5'-triphosphoryl-3',4'-trihydroxy-2'-oxopentyl)-amino-4-oxopyrimidine => 7,8-Dihydroneopterin 3'-triphosphate. 7,8-Dihydroneopterin 3'-triphosphate + H2O <=> 2,5-Diamino-6-(5'-triphosphoryl-3',4'-trihydroxy-2'-oxopentyl)-amino-4-oxopyrimidine (R04639, EC 3.5.4.16). Catalysed by GTP cyclohydrolase IA: folE.
Step 5: 7,8-Dihydroneopterin 3'-triphosphate => Dihydroneopterin phosphate. Reaction R04638. No gene is listed for this step.
Step 6: Dihydroneopterin phosphate => 7,8-Dihydroneopterin. Reaction R04621. No gene is listed for this step.
* Alternative to steps 5-6: 7,8-Dihydroneopterin 3'-triphosphate => 7,8-Dihydroneopterin. 7,8-Dihydroneopterin 3'-triphosphate + 3 H2O <=> 7,8-Dihydroneopterin + 3 Orthophosphate (R04620, EC 3.1.3.1). Catalysed by alkaline phosphatase: D0851_06370, D0851_06375; alkaline phosphatase D: D0851_10820.
Step 7: 7,8-Dihydroneopterin => 6-(Hydroxymethyl)-7,8-dihydropterin. 7,8-Dihydroneopterin <=> Glycolaldehyde + 6-(Hydroxymethyl)-7,8-dihydropterin (R03504, EC 4.1.2.25). Catalysed by 7,8-dihydroneopterin aldolase/epimerase/oxygenase: D0851_15335.
Step 8: 6-(Hydroxymethyl)-7,8-dihydropterin => 6-Hydroxymethyl-7,8-dihydropterin diphosphate. ATP + 6-(Hydroxymethyl)-7,8-dihydropterin <=> AMP + 6-Hydroxymethyl-7,8-dihydropterin diphosphate (R03503, EC 2.7.6.3). Catalysed by 2-amino-4-hydroxy-6-hydroxymethyldihydropteridine diphosphokinase: folK (D0851_15340), folK (D0851_15360).
Step 9: From the product of step 7: 6-(Hydroxymethyl)-7,8-dihydropterin => Dihydropteroate. 6-(Hydroxymethyl)-7,8-dihydropterin + 4-Aminobenzoate <=> Dihydropteroate + H2O (R03066, EC 2.5.1.15). Catalysed by dihydropteroate synthase: folP (D0851_09365).
Step 10: From the product of step 8: 6-Hydroxymethyl-7,8-dihydropterin diphosphate => Dihydropteroate. 6-Hydroxymethyl-7,8-dihydropterin diphosphate + 4-Aminobenzoate <=> Diphosphate + Dihydropteroate (R03067, EC 2.5.1.15). Catalysed by dihydropteroate synthase: folP.
Step 11: Dihydropteroate => Dihydrofolate. ATP + Dihydropteroate + L-Glutamate <=> ADP + Orthophosphate + Dihydrofolate (R02237, EC 6.3.2.12, 6.3.2.17). Catalysed by dihydrofolate synthase / folylpolyglutamate synthase: D0851_02625.
Step 12: Dihydrofolate <=> Tetrahydrofolate. Tetrahydrofolate + NAD+ <=> Dihydrofolate + NADH + H+ (R00936, EC 1.5.1.3). Catalysed by dihydrofolate reductase: D0851_17010. Alternatively: Tetrahydrofolate + NADP+ <=> Dihydrofolate + NADPH + H+ (R00939, EC 1.5.1.3). Catalysed by dihydrofolate reductase: D0851_17010.

## Pyridoxal phosphate biosynthesis, erythrose-4P => pyridoxal-P (module M00124, complete in this genome)
Step 1: D-Erythrose 4-phosphate <=> 4-Phospho-D-erythronate. D-Erythrose 4-phosphate + NAD+ + H2O <=> 4-Phospho-D-erythronate + NADH + H+ (R01825, EC 1.2.1.72). Catalysed by D-erythrose 4-phosphate dehydrogenase: gap (D0851_07910).
Step 2: 4-Phospho-D-erythronate <=> 2-Oxo-3-hydroxy-4-phosphobutanoate. 4-Phospho-D-erythronate + NAD+ <=> 2-Oxo-3-hydroxy-4-phosphobutanoate + NADH + H+ (R04210, EC 1.1.1.290). Catalysed by erythronate-4-phosphate dehydrogenase: pdxB (D0851_03775).
Step 3: 2-Oxo-3-hydroxy-4-phosphobutanoate <=> O-Phospho-4-hydroxy-L-threonine. O-Phospho-4-hydroxy-L-threonine + 2-Oxoglutarate <=> 2-Oxo-3-hydroxy-4-phosphobutanoate + L-Glutamate (R05085, EC 2.6.1.52). Catalysed by phosphoserine aminotransferase: D0851_00245, D0851_08195.
Step 4: O-Phospho-4-hydroxy-L-threonine => 2-Amino-3-oxo-4-phosphonooxybutyrate. O-Phospho-4-hydroxy-L-threonine + NAD+ <=> 2-Amino-3-oxo-4-phosphonooxybutyrate + NADH + H+ (R05681, EC 1.1.1.262). Catalysed by 4-hydroxythreonine-4-phosphate dehydrogenase: pdxA (D0851_10405).
Step 5: 2-Amino-3-oxo-4-phosphonooxybutyrate => 3-Amino-2-oxopropyl phosphate. 2-Amino-3-oxo-4-phosphonooxybutyrate <=> 3-Amino-2-oxopropyl phosphate + CO2 (R07406, EC 1.1.1.262). Catalysed by 4-hydroxythreonine-4-phosphate dehydrogenase: pdxA.
Step 6: 3-Amino-2-oxopropyl phosphate => Pyridoxine phosphate. 3-Amino-2-oxopropyl phosphate + 1-Deoxy-D-xylulose 5-phosphate <=> Pyridoxine phosphate + Orthophosphate + 2 H2O (R05838, EC 2.6.99.2). Catalysed by pyridoxine 5-phosphate synthase: D0851_17700.
Step 7: Pyridoxine phosphate => Pyridoxal phosphate. Pyridoxine phosphate + Oxygen <=> Hydrogen peroxide + Pyridoxal phosphate (R00278, EC 1.4.3.5). Catalysed by pyridoxamine 5'-phosphate oxidase: pdxH (D0851_11630).

## Pyrimidine ribonucleotide biosynthesis, UMP => UDP/UTP,CDP/CTP (module M00052, complete in this genome)
Step 1: UMP <=> UDP. ATP + UMP <=> ADP + UDP (R00158, EC 2.7.4.22). Catalysed by uridylate kinase: D0851_19255.
Step 2: UDP <=> UTP. ATP + UDP <=> ADP + UTP (R00156, EC 2.7.4.6). Catalysed by nucleoside-diphosphate kinase: D0851_00790.
Step 3: UTP => CTP. ATP + UTP + Ammonia <=> ADP + Orthophosphate + CTP (R00571, EC 6.3.4.2). Catalysed by CTP synthase: D0851_19795. Alternatively: ATP + UTP + L-Glutamine + H2O <=> ADP + Orthophosphate + CTP + L-Glutamate (R00573, EC 6.3.4.2). Catalysed by CTP synthase: D0851_19795.
Step 4: CTP <=> CDP. ATP + CDP <=> ADP + CTP (R00570, EC 2.7.4.6). Catalysed by nucleoside-diphosphate kinase: D0851_00790.

## NAD biosynthesis, aspartate => quinolinate => NAD (module M00115, complete in this genome)
Step 1: L-Aspartate => Iminoaspartate. L-Aspartate + Oxygen <=> Iminoaspartate + Hydrogen peroxide (R00481, EC 1.4.3.16). Catalysed by L-aspartate oxidase: D0851_17635.
Step 2: Iminoaspartate => Quinolinate. Quinolinate + 2 H2O + Orthophosphate <=> Iminoaspartate + Glycerone phosphate (R04292, EC 2.5.1.72). Catalysed by quinolinate synthase: nadA (D0851_03385).
Step 3: Quinolinate => Nicotinate D-ribonucleotide. Nicotinate D-ribonucleotide + Diphosphate + CO2 <=> Quinolinate + 5-Phospho-alpha-D-ribose 1-diphosphate (R03348, EC 2.4.2.19). Catalysed by nicotinate-nucleotide pyrophosphorylase (carboxylating): D0851_19960.
Step 4: Nicotinate D-ribonucleotide => Deamino-NAD+. ATP + Nicotinate D-ribonucleotide <=> Diphosphate + Deamino-NAD+ (R03005, EC 2.7.7.18). Catalysed by nicotinate-nucleotide adenylyltransferase: D0851_17075.
Step 5: Deamino-NAD+ => NAD+. ATP + Deamino-NAD+ + L-Glutamine + H2O <=> AMP + Diphosphate + NAD+ + L-Glutamate (R00257, EC 6.3.5.1). Catalysed by NAD+ synthase (glutamine-hydrolysing): D0851_16415.

## Coenzyme A biosynthesis, pantothenate => CoA (module M00120, complete in this genome)
Step 1: Pantothenate => D-4'-Phosphopantothenate. ATP + Pantothenate <=> ADP + D-4'-Phosphopantothenate (R03018, EC 2.7.1.33). Catalysed by type III pantothenate kinase: D0851_15540.
Step 2: D-4'-Phosphopantothenate => (R)-4'-Phosphopantothenoyl-L-cysteine. CTP + D-4'-Phosphopantothenate + L-Cysteine <=> CMP + Diphosphate + (R)-4'-Phosphopantothenoyl-L-cysteine (R04231, EC 6.3.2.5). Catalysed by phosphopantothenoylcysteine decarboxylase / phosphopantothenate---cysteine ligase: coaBC (D0851_10605).
Step 3: (R)-4'-Phosphopantothenoyl-L-cysteine => Pantetheine 4'-phosphate. (R)-4'-Phosphopantothenoyl-L-cysteine <=> Pantetheine 4'-phosphate + CO2 (R03269, EC 4.1.1.36). Catalysed by phosphopantothenoylcysteine decarboxylase / phosphopantothenate---cysteine ligase: coaBC.
Step 4: Pantetheine 4'-phosphate => Dephospho-CoA. ATP + Pantetheine 4'-phosphate <=> Diphosphate + Dephospho-CoA (R03035, EC 2.7.7.3). Catalysed by pantetheine-phosphate adenylyltransferase: D0851_10660.
Step 5: Dephospho-CoA => CoA. ATP + Dephospho-CoA <=> ADP + CoA (R00130, EC 2.7.1.24). Catalysed by dephospho-CoA kinase: D0851_05650.

## Biotin biosynthesis, pimeloyl-ACP/CoA => biotin (module M00123, complete in this genome)
Step 1: Pimeloyl-[acyl-carrier protein] => 8-Amino-7-oxononanoate. Pimeloyl-[acyl-carrier protein] + L-Alanine <=> 8-Amino-7-oxononanoate + Acyl-carrier protein + CO2 (R10124, EC 2.3.1.47). Catalysed by 8-amino-7-oxononanoate synthase: bioF (D0851_06000).
Step 2: New starting compound: Pimeloyl-CoA => 8-Amino-7-oxononanoate. Pimeloyl-CoA + L-Alanine <=> 8-Amino-7-oxononanoate + CoA + CO2 (R03210, EC 2.3.1.47). Catalysed by 8-amino-7-oxononanoate synthase: bioF.
Step 3: 8-Amino-7-oxononanoate => 7,8-Diaminononanoate. S-Adenosyl-L-methionine + 8-Amino-7-oxononanoate <=> S-Adenosyl-4-methylthio-2-oxobutanoate + 7,8-Diaminononanoate (R03231, EC 2.6.1.62). Catalysed by adenosylmethionine---8-amino-7-oxononanoate aminotransferase: D0851_07965.
Step 4: 7,8-Diaminononanoate => Dethiobiotin. ATP + 7,8-Diaminononanoate + CO2 <=> ADP + Orthophosphate + Dethiobiotin (R03182, EC 6.3.3.3). Catalysed by dethiobiotin synthetase: bioD (D0851_05985).
